Organism: Homo sapiens
Category: Metabolic

Reactions:
1. NADH + Dihydroxyacetone phosphate + Hydrogen Ion => NAD + Glycerol 3-phosphate; catalysed by Glycerol-3-phosphate dehydrogenase [NAD(+)], cytoplasmic (GPD1)
2. Linoleoyl-CoA + Glycerol 3-phosphate => Coenzyme A + LPA(18:2(9Z,12Z)/0:0); catalysed by Glycerol-3-phosphate acyltransferase 1, mitochondrial (GPAM)
3. Linoleoyl-CoA + LPA(18:2(9Z,12Z)/0:0) => Coenzyme A + PA(18:2(9Z,12Z)/18:2(9Z,12Z)); catalysed by 1-acyl-sn-glycerol-3-phosphate acyltransferase alpha (AGPAT1)
4. Water + PA(18:2(9Z,12Z)/18:2(9Z,12Z)) => DG(18:2(9Z,12Z)/18:2(9Z,12Z)/0:0) + Phosphate; catalysed by Phosphatidate phosphatase LPIN1 (LPIN1)
5. DG(18:2(9Z,12Z)/18:2(9Z,12Z)/0:0) + Dihomo-gamma-Linolenoyl-CoA => Coenzyme A + TG(18:2(9Z,12Z)/18:2(9Z,12Z)/20:3(8Z,11Z,14Z))[iso3]; catalysed by Diacylglycerol O-acyltransferase 1 (DGAT1)

Linked pathways:
Glycolysis via Dihydroxyacetone phosphate

Proteins:
Glycerol-3-phosphate acyltransferase 1, mitochondrial (GPAM, Q9HCL2); Glycerol-3-phosphate dehydrogenase [NAD(+)], cytoplasmic (GPD1, P21695); 1-acyl-sn-glycerol-3-phosphate acyltransferase alpha (AGPAT1, Q99943); Diacylglycerol O-acyltransferase 1 (DGAT1, O75907); Phosphatidate phosphatase LPIN1 (LPIN1, Q14693)

Metabolites:
Coenzyme A; DG(18:2(9Z,12Z)/18:2(9Z,12Z)/0:0); Dihomo-gamma-Linolenoyl-CoA; Dihydroxyacetone phosphate; Glycerol 3-phosphate; Hydrogen Ion; LPA(18:2(9Z,12Z)/0:0); Linoleoyl-CoA; NAD; NADH; PA(18:2(9Z,12Z)/18:2(9Z,12Z)); Phosphate; TG(18:2(9Z,12Z)/18:2(9Z,12Z)/20:3(8Z,11Z,14Z))[iso3]; Water

Summary:
A triglyceride (TG, triacylglycerol, TAG, or triacylglyceride) is an ester derived from glycerol and three fatty acids. Triglycerides are the main constituents of body fat in humans and other animals, as well as vegetable fat. They are also present in the blood to enable the bidirectional transference of adipose fat and blood glucose from the liver, and are a major component of human skin oils. (Wikipedia) De novo biosynthesis of triglycerides is also known as the phosphatidic acid pathway, and it is mainly associated with the liver and adipose tissue. All membrane-localized enzymes are coloured dark green in the image. First, dihydroxyacetone phosphate (or glycerone phosphate) from glycolysis is used by the cytosolic enzyme glycerol-3-phosphate dehydrogenase [NAD(+)] to synthesize sn-glycerol 3-phosphate. Second, the mitochondrial outer membrane enzyme glycerol-3-phosphate acyltransferase esterifies an acyl-group to the sn-1 position of sn-glycerol 3-phosphate to form 1-acyl-sn-glycerol 3-phosphate (lysophosphatidic acid or LPA). The next three steps are localized to the endoplasmic reticulum membrane. The enzyme 1-acyl-sn-glycerol-3-phosphate acyltransferase converts LPA into phosphatidic acid (1,2-diacyl-sn-glycerol 3-phosphate) by esterifying an acyl-group to the sn-2 position of the glycerol backbone. Next, magnesium-dependent phosphatidate phosphatase catalyzes the conversion of phosphatidic acid into diacylglycerol. Last, the enzyme diacylglycerol O-acyltransferase synthesizes triacylglycerol from diacylglycerol and a fatty acyl-CoA.

References:
PMID 18238778, PMID 21873652, PMID 16214399, PMID 8944226, PMID 24549054, PMID 7772607, PMID 14702039, PMID 17974005

Pathway: De Novo Triacylglycerol Biosynthesis TG(18:2(9Z,12Z)/18:2(9Z,12Z)/20:3(8Z,11Z,14Z)) (SMP0016105, PW016980)